Isoquinoline alkaloid biosynthesis in Candidatus Carsonella ruddii CS isolate Thao2000
Subsystem of Path2Models BMID000000142696, a genome-scale metabolic model of Candidatus Carsonella ruddii CS isolate Thao2000. It holds 2 reactions and 1 gene.
The model assigns no subsystems; reactions are grouped by the KEGG pathway of their KEGG reaction, so a group may be only a fragment of its pathway. Arrows are two-way because the pipeline did not curate directions.

reaction | equation | compartment | EC | gene rule | PMID
MNXR32524_i: L-tyrosine:2-oxoglutarate aminotransferase | 2-oxoglutarate + L-tyrosine zwitterion ⇌ 3-(4-hydroxyphenyl)pyruvate + L-glutamate | intracellular | 2.6.1.1, 2.6.1.5, 2.6.1.57, 2.6.1.9 | A33Y_076 | -
MNXR14134_i: L-Tyrosine:oxygen oxidoreductase (deaminating) | H(+) + H2O + dioxygen + L-tyrosine zwitterion ⇌ H(+) + NH4(+) + 3-(4-hydroxyphenyl)pyruvate + hydrogen peroxide | intracellular | 1.4.3.2 | A33Y_076 | -